One subsystem of Published model iJN678, a genome-scale metabolic model of Synechocystis sp. PCC 6803: 24 reactions and 5 genes.
The model file names no subsystems; reactions are grouped by the subsystem or pathway that their identifiers have in BiGG, VMH, KEGG or MetaCyc, so a group may be only a fragment of its pathway.

1. glycerol-3-phosphate acyltransferase (C16_0), EC 2.3.1.15
   Glycerol 3-phosphate + Palmitoyl-ACP (n-C16_0ACP) => 1-hexadecanoyl-sn-glycerol 3-phosphate + acyl carrier protein  (cytosplasm)
   Genes: sll1510 or sll1973

2. 1-hexadecanoyl-sn-glycerol 3-phosphate O-acyltransferase (n-C16_0), EC 2.3.1.51
   1-hexadecanoyl-sn-glycerol 3-phosphate + Palmitoyl-ACP (n-C16_0ACP) => acyl carrier protein + 1,2-dihexadecanoyl-sn-glycerol 3-phosphate  (cytosplasm)
   Genes: sll1848

3. CDP-diacylglycerol synthetase (n-C16_0), EC 2.7.7.41
   CTP + H+ + 1,2-dihexadecanoyl-sn-glycerol 3-phosphate => CDP-1,2-dihexadecanoylglycerol + Diphosphate  (cytosplasm)
   Genes: slr1369

4. Phosphatidylglycerol synthase (n-C16_0), EC 2.7.8.5
   CDP-1,2-dihexadecanoylglycerol + Glycerol 3-phosphate => CMP + H+ + Phosphatidylglycerophosphate (dihexadecanoyl, n-C16_0)  (cytosplasm)
   Genes: sll1522

5. phosphatidylglycerol phosphate phosphatase (n-C16_0), EC 3.1.3.27
   H2O + Phosphatidylglycerophosphate (dihexadecanoyl, n-C16_0) => Phosphatidylglycerol (dihexadecanoyl, n-C16_0) + Phosphate  (cytosplasm)

6. Phosphatidate phosphatase (n-C16_0), EC 3.1.3.4
   H2O + 1,2-dihexadecanoyl-sn-glycerol 3-phosphate => 1,2-Diacyl-sn-glycerol (dihexadecanoyl, n-C16_0) + Phosphate  (cytosplasm)

7. glycerol-3-phosphate acyltransferase (C16_1), EC 2.3.1.15
   Glycerol 3-phosphate + cis-hexadec-9-enoyl-[acyl-carrier protein] (n-C16_1) => 1-hexadec-9-enoyl-sn-glycerol 3-phosphate + acyl carrier protein  (cytosplasm)
   Genes: sll1510 or sll1973

8. 1-hexadec-7-enoyl-sn-glycerol 3-phosphate O-acyltransferase (n-C16_1), EC 2.3.1.51
   1-hexadec-9-enoyl-sn-glycerol 3-phosphate + cis-hexadec-9-enoyl-[acyl-carrier protein] (n-C16_1) => acyl carrier protein + 1,2-dihexadec-9-enoyl-sn-glycerol 3-phosphate  (cytosplasm)
   Genes: sll1848

9. CDP-diacylglycerol synthetase (n-C16_1), EC 2.7.7.41
   CTP + H+ + 1,2-dihexadec-9-enoyl-sn-glycerol 3-phosphate => CDP-1,2-dihexadec-9-enoylglycerol + Diphosphate  (cytosplasm)
   Genes: slr1369

10. Phosphatidylglycerol synthase (n-C16_1), EC 2.7.8.5
   CDP-1,2-dihexadec-9-enoylglycerol + Glycerol 3-phosphate => CMP + H+ + Phosphatidylglycerophosphate (dihexadec-9-enoyl, n-C16_1)  (cytosplasm)
   Genes: sll1522

11. phosphatidylglycerol phosphate phosphatase (n-C16_1), EC 3.1.3.27
   H2O + Phosphatidylglycerophosphate (dihexadec-9-enoyl, n-C16_1) => Phosphatidylglycerol (dihexadec-9-enoyl, n-C16_1) + Phosphate  (cytosplasm)

12. Phosphatidate phosphatase (n-C16_1)
   H2O + 1,2-dihexadec-9-enoyl-sn-glycerol 3-phosphate => 1,2-Diacyl-sn-glycerol (dihexadec-9-enoyl, n-C16_1) + Phosphate  (cytosplasm)

13. glycerol-3-phosphate acyltransferase (C18_0), EC 2.3.1.15
   Glycerol 3-phosphate + Octadecanoyl-ACP (n-C18_0ACP) => 1-octadecanoyl-sn-glycerol 3-phosphate + acyl carrier protein  (cytosplasm)
   Genes: sll1510 or sll1973

14. 1-octadecanoyl-sn-glycerol 3-phosphate O-acyltransferase (n-C18_0), EC 2.3.1.51
   1-octadecanoyl-sn-glycerol 3-phosphate + Octadecanoyl-ACP (n-C18_0ACP) => acyl carrier protein + 1,2-dioctadecanoyl-sn-glycerol 3-phosphate  (cytosplasm)
   Genes: sll1848

15. CDP-diacylglycerol synthetase (n-C18_0), EC 2.7.7.41
   CTP + H+ + 1,2-dioctadecanoyl-sn-glycerol 3-phosphate => CDP-1,2-dioctadecanoylglycerol + Diphosphate  (cytosplasm)
   Genes: slr1369

16. Phosphatidylglycerol synthase (n-C18_0), EC 2.7.8.5
   CDP-1,2-dioctadecanoylglycerol + Glycerol 3-phosphate => CMP + H+ + Phosphatidylglycerophosphate (dioctadecanoyl, n-C18_0)  (cytosplasm)
   Genes: sll1522

17. phosphatidylglycerol phosphate phosphatase (n-C18_0), EC 3.1.3.27
   H2O + Phosphatidylglycerophosphate (dioctadecanoyl, n-C18_0) => Phosphatidylglycerol (dioctadecanoyl, n-C18_0) + Phosphate  (cytosplasm)

18. Phosphatidate phosphatase (n-C18_0)
   H2O + 1,2-dioctadecanoyl-sn-glycerol 3-phosphate => 1,2-Diacyl-sn-glycerol (dioctadecanoyl, n-C18_0) + Phosphate  (cytosplasm)

19. glycerol-3-phosphate acyltransferase (C18_1), EC 2.3.1.15
   Glycerol 3-phosphate + cis-octadec-11-enoyl-[acyl-carrier protein] (n-C18_1) => 1-octadec-11-enoyl-sn-glycerol 3-phosphate + acyl carrier protein  (cytosplasm)
   Genes: sll1510 or sll1973

20. 1-octadec-7-enoyl-sn-glycerol 3-phosphate O-acyltransferase (n-C18_1), EC 2.3.1.51
   1-octadec-11-enoyl-sn-glycerol 3-phosphate + cis-octadec-11-enoyl-[acyl-carrier protein] (n-C18_1) => acyl carrier protein + 1,2-dioctadec-11-enoyl-sn-glycerol 3-phosphate  (cytosplasm)
   Genes: sll1848

21. CDP-diacylglycerol synthetase (n-C18_1), EC 2.7.7.41
   CTP + H+ + 1,2-dioctadec-11-enoyl-sn-glycerol 3-phosphate => CDP-1,2-dioctadec-11-enoylglycerol + Diphosphate  (cytosplasm)
   Genes: slr1369

22. Phosphatidylglycerol synthase (n-C18_1), EC 2.7.8.5
   CDP-1,2-dioctadec-11-enoylglycerol + Glycerol 3-phosphate => CMP + H+ + Phosphatidylglycerophosphate (dioctadec-11-enoyl, n-C18_1)  (cytosplasm)
   Genes: sll1522

23. phosphatidylglycerol phosphate phosphatase (n-C18_1), EC 3.1.3.27
   H2O + Phosphatidylglycerophosphate (dioctadec-11-enoyl, n-C18_1) => Phosphatidylglycerol (dioctadec-enoyl, n-C18_1) + Phosphate  (cytosplasm)

24. Phosphatidate phosphatase (n-C18_1)
   H2O + 1,2-dioctadec-11-enoyl-sn-glycerol 3-phosphate => 1,2-Diacyl-sn-glycerol (dioctadec-11-enoyl, n-C18_1) + Phosphate  (cytosplasm)

Genes: sll1848, slr1369, sll1510, sll1973, sll1522

Subsystem: Glycerophospholipid metabolism